Terpenoid backbone biosynthesis in Bifidobacterium longum subsp. infantis
Subsystem of Bifidobacterium longum infantis ATCC 15697 (SysBioengLab/iLR578), a genome-scale metabolic model of Bifidobacterium longum subsp. infantis. It holds 11 reactions and 8 genes.

1. 1-deoxy-D-xylulose 5-phosphate synthase, EC 4.1.3.37
   Glyceraldehyde 3-phosphate + H+ + pyruvate -> CO2 + 1-deoxy-D-xylulose 5-phosphate  (cytosol)
   Genes: Blon_1983

2. 1-deoxy-D-xylulose reductoisomerase, reversible, EC 1.1.1.267
   1-deoxy-D-xylulose 5-phosphate + H+ + NADPH <-> 2-C-methyl-D-erythritol 4-phosphate + NADP+  (cytosol)
   Genes: Blon_0779

3. 2-C-methyl-D-erythritol 4-phosphate cytidylyltransferase, EC 2.7.7.60
   2-C-methyl-D-erythritol 4-phosphate + CTP + H+ -> 4-(cytidine 5-diphospho)-2-C-methyl-D-erythritol + Diphosphate  (cytosol)
   Genes: Blon_0353

4. 4-(cytidine 5-diphospho)-2-C-methyl-D-erythritol kinase, EC 2.7.1.148
   4-(cytidine 5-diphospho)-2-C-methyl-D-erythritol + ATP -> 2-phospho-4-(cytidine 5-diphospho)-2-C-methyl-D-erythritol + ADP + H+  (cytosol)
   Genes: Blon_2485

5. 2-C-methyl-D-erythritol 2,4-cyclodiphosphate synthase, EC 4.6.1.12
   2-phospho-4-(cytidine 5-diphospho)-2-C-methyl-D-erythritol -> 2-C-methyl-D-erythritol 2,4-cyclodiphosphate + CMP  (cytosol)
   Genes: Blon_1759

6. 2C-methyl-D-erythritol 2,4 cyclodiphosphate dehydratase, EC 1.17.7.1
   2-C-methyl-D-erythritol 2,4-cyclodiphosphate + NADH -> 1-hydroxy-2-methyl-2-(E)-butenyl 4-diphosphate + H2O + NAD+  (cytosol)
   Genes: Blon_0780

7. 1-hydroxy-2-methyl-2-(E)-butenyl 4-diphosphate reductase (dmpp), EC 1.17.1.2
   1-hydroxy-2-methyl-2-(E)-butenyl 4-diphosphate + H+ + NADH -> Dimethylallyl diphosphate + H2O + NAD+  (cytosol)
   Genes: Blon_0898

8. 4-hydroxy-3-methylbut-2-enyl diphosphate reductase (NADP), reversible, EC 1.17.1.2
   1-hydroxy-2-methyl-2-(E)-butenyl 4-diphosphate + H+ + NADPH <-> Dimethylallyl diphosphate + H2O + NADP+  (cytosol)
   Genes: Blon_0898

9. 1-hydroxy-2-methyl-2-(E)-butenyl 4-diphosphate reductase (ipdp), EC 1.17.1.2
   1-hydroxy-2-methyl-2-(E)-butenyl 4-diphosphate + H+ + NADH -> H2O + Isopentenyl diphosphate + NAD+  (cytosol)
   Genes: Blon_0898

10. di-trans,poly-cis-Decaprenyl-diphosphate:isopentenyl-diphosphate, EC 2.5.1.31
   7 Isopentenyl diphosphate + trans,trans,cis-Geranylgeranyl diphosphate -> 7 Diphosphate + Undecaprenyl diphosphate  (cytosol)
   Genes: Blon_0783

11. isopentenyl-diphosphateNAD(P)+ oxidoreductase, EC 1.17.1.2
   1-hydroxy-2-methyl-2-(E)-butenyl 4-diphosphate + H+ + NADPH -> H2O + Isopentenyl diphosphate + NADP+  (cytosol)
   Genes: Blon_0898